# Cardiolipin Biosynthesis CL(22:5(7Z,10Z,13Z,16Z,19Z)/22:6(4Z,7Z,10Z,13Z,16Z,19Z)/14:0/16:1(9Z)) (SMP0344595)

Organism: Mus musculus
Category: Metabolite Pathway / Metabolic

## Summary
Cardiolipin (CL) is an important component of the inner mitochondrial membrane where it constitutes about 20% of the total lipid composition. It is essential for the optimal function of numerous enzymes that are involved in mitochondrial energy metabolism (Wikipedia). Cardiolipin biosynthesis occurs mainly in the mitochondria, but there also exists an alternative synthesis route for CDP-diacylglycerol that takes place in the endoplasmic reticulum. This second route may supplement this pathway. All membrane-localized enzymes are coloured dark green in the image. First, dihydroxyacetone phosphate (or glycerone phosphate) from glycolysis is used by the cytosolic enzyme glycerol-3-phosphate dehydrogenase [NAD(+)] to synthesize sn-glycerol 3-phosphate. Second, the mitochondrial outer membrane enzyme glycerol-3-phosphate acyltransferase esterifies an acyl-group to the sn-1 position of sn-glycerol 3-phosphate to form 1-acyl-sn-glycerol 3-phosphate (lysophosphatidic acid or LPA). Third, the enzyme 1-acyl-sn-glycerol-3-phosphate acyltransferase converts LPA into phosphatidic acid (PA or 1,2-diacyl-sn-glycerol 3-phosphate) by esterifying an acyl-group to the sn-2 position of the glycerol backbone. PA is then transferred to the inner mitochondrial membrane to continue cardiolipin synthesis. Fourth, magnesium-dependent phosphatidate cytidylyltransferase catalyzes the conversion of PA into CDP-diacylglycerol. Fifth, CDP-diacylglycerol--glycerol-3-phosphate 3-phosphatidyltransferase synthesizes phosphatidylglycerophosphate (PGP). Sixth, phosphatidylglycerophosphatase and protein-tyrosine phosphatase dephosphorylates PGP to form phosphatidylglycerol (PG). Last, cardiolipin synthase catalyzes the synthesis of cardiolipin by transferring a phosphatidyl group from a second CDP-diacylglycerol to PG. It requires a divalent metal cation cofactor.

## Proteins
Glycerol-3-phosphate dehydrogenase [NAD(+)], cytoplasmic (Gpd1, P13707); Glycerol-3-phosphate dehydrogenase [NAD(+)], cytoplasmic (Gpd1, Q5DTS5); 1-Acyl-sn-glycerol-3-phosphate acyltransferase epsilon (Agpat5, Q9D1E8); 1-acyl-sn-glycerol-3-phosphate acyltransferase epsilon (Agpat5, Q8CGN6); Phosphatidate cytidylyltransferase 2 (Cds2, Q99L43); Phosphatidate cytidylyltransferase 2 (Cds2, Q6NSU1); CDP-diacylglycerol--glycerol-3-phosphate 3-phosphatidyltransferase, mitochondrial (Pgs1, Q8BHF7); CDP-diacylglycerol--glycerol-3-phosphate 3-phosphatidyltransferase, mitochondrial (Pgs1, Q8R4R7); Phosphatidylglycerophosphatase and protein-tyrosine phosphatase 1 (Ptpmt1, Q66GT5); Phosphatidylglycerophosphatase and protein-tyrosine phosphatase 1 (Ptpmt1, Q9D622); Glycerol-3-phosphate acyltransferase; Cardiolipin synthase

## Genes in the diagram
Gpam, Crls1

## Metabolites
CDP-DG(14:0/16:1(9Z)); CDP-DG(22:5(7Z,10Z,13Z,16Z,19Z)/22:6(4Z,7Z,10Z,13Z,16Z,19Z)); Clupanodonoyl-CoA; Coenzyme A; Cytidine monophosphate; Cytidine triphosphate; Dihydroxyacetone phosphate; Docosahexaenoyl-CoA; Glycerol 3-phosphate; Hydrogen Ion; LysoPA(22:5(7Z,10Z,13Z,16Z,19Z)/0:0); NAD; NADH; PA(22:5(7Z,10Z,13Z,16Z,19Z)/22:6(4Z,7Z,10Z,13Z,16Z,19Z)); PG(16:0/16:0); PGP(22:5(7Z,10Z,13Z,16Z,19Z)/22:6(4Z,7Z,10Z,13Z,16Z,19Z)); Phosphate; Pyrophosphate; Water

## Reactions among these elements
1. Dihydroxyacetone phosphate + NADH => Glycerol 3-phosphate + NAD; catalyst: Glycerol-3-phosphate dehydrogenase [NAD(+)], cytoplasmic (Gpd1)
2. Clupanodonoyl-CoA + Glycerol 3-phosphate => Coenzyme A + LysoPA(22:5(7Z,10Z,13Z,16Z,19Z)/0:0); catalyst: Glycerol-3-phosphate acyltransferase (Gpam)
3. LysoPA(22:5(7Z,10Z,13Z,16Z,19Z)/0:0) + Docosahexaenoyl-CoA => PA(22:5(7Z,10Z,13Z,16Z,19Z)/22:6(4Z,7Z,10Z,13Z,16Z,19Z)) + Coenzyme A; catalyst: 1-Acyl-sn-glycerol-3-phosphate acyltransferase epsilon (Agpat5)
4. Cytidine triphosphate + PA(22:5(7Z,10Z,13Z,16Z,19Z)/22:6(4Z,7Z,10Z,13Z,16Z,19Z)) => Pyrophosphate + CDP-DG(22:5(7Z,10Z,13Z,16Z,19Z)/22:6(4Z,7Z,10Z,13Z,16Z,19Z)); catalyst: Phosphatidate cytidylyltransferase 2 (Cds2)
5. CDP-DG(22:5(7Z,10Z,13Z,16Z,19Z)/22:6(4Z,7Z,10Z,13Z,16Z,19Z)) + Glycerol 3-phosphate => PGP(22:5(7Z,10Z,13Z,16Z,19Z)/22:6(4Z,7Z,10Z,13Z,16Z,19Z)) + Cytidine monophosphate; catalyst: CDP-diacylglycerol--glycerol-3-phosphate 3-phosphatidyltransferase, mitochondrial (Pgs1)

## References
PMID 3027100, PMID 3755721, PMID 3015943, PMID 1721057, PMID 16682971, PMID 16141072